Oxidative phosphorylation in Homo sapiens
Subsystem of reconC (resendislab/Modeling_Heterogeneity_Cancer_Metabolism_MICOM), a genome-scale metabolic model of Homo sapiens. It holds 8 reactions and 98 genes.

1. inorganic diphosphatase (PPAm), EC 3.6.1.1
   H2O + diphosphate(3-) => H+ + 2 phosphate  (mitochondrion)
   Genes: PPA2 [HGNC:28883]
   Evidence: PMID 10542310, 15533045

2. glycerophosphate shuttle for trasnfer of reducing equivalents (GLYC3PFADm)
   FAD + sn-glycerol 3-phosphate(2-) => FADH2(2-) + glycerone phosphate(2-)  (mitochondrion)

3. Complex II reaction for respiratory chain (FADH2ETC)
   FADH2(2-) + coenzyme Q10 => FAD + ubiquinol-10  (mitochondrion)
   Genes: (ETFA [HGNC:3481] and ETFB [HGNC:3482] and ETFDH [HGNC:3483]) or (ETFA [HGNC:3481] and ETFB [HGNC:3482])

4. ATP synthase (four protons for one ATP) (ATPS4m), EC 3.6.3.14
   4 H+ [mitochondrial intermembrane space] + ADP(3-) [mitochondrion] + phosphate [mitochondrion] => 3 H+ [mitochondrion] + H2O [mitochondrion] + ATP(4-) [mitochondrion]
   Genes: (ATP5MGL [HGNC:13213] and ATP5MG [HGNC:14247] and DMAC2L [HGNC:18799] and NSF [HGNC:8016] and ATP5F1A [HGNC:823] and ATP5F1B [HGNC:830] and ATP5F1C [HGNC:833] and ATP5F1D [HGNC:837] and ATP5F1E [HGNC:838] and ATP5PB [HGNC:840] and ATP5MC2 [HGNC:842] and ATP5PD [HGNC:845] and ATP5ME [HGNC:846] and ATP5PF [HGNC:847] and ATP5MF [HGNC:848] and ATP5PO [HGNC:850]) or (ATP5MG [HGNC:14247] and NSF [HGNC:8016] and ATP5F1A [HGNC:823] and ATP5F1B [HGNC:830] and ATP5F1C [HGNC:833] and ATP5F1D [HGNC:837] and ATP5F1E [HGNC:838] and ATP5PB [HGNC:840] and ATP5MC1 [HGNC:841] and ATP5PD [HGNC:845] and ATP5ME [HGNC:846] and ATP5PF [HGNC:847] and ATP5MF [HGNC:848]) or (ATP5MG [HGNC:14247] and NSF [HGNC:8016] and ATP5F1A [HGNC:823] and ATP5F1B [HGNC:830] and ATP5F1C [HGNC:833] and ATP5F1D [HGNC:837] and ATP5F1E [HGNC:838] and ATP5PB [HGNC:840] and ATP5MC2 [HGNC:842] and ATP5PD [HGNC:845] and ATP5ME [HGNC:846] and ATP5PF [HGNC:847] and ATP5MF [HGNC:848]) or (ATP5MG [HGNC:14247] and NSF [HGNC:8016] and ATP5F1A [HGNC:823] and ATP5F1B [HGNC:830] and ATP5F1C [HGNC:833] and ATP5F1D [HGNC:837] and ATP5F1E [HGNC:838] and ATP5PB [HGNC:840] and ATP5MC3 [HGNC:843] and ATP5PD [HGNC:845] and ATP5ME [HGNC:846] and ATP5PF [HGNC:847] and ATP5MF [HGNC:848])
   Evidence: PMID 11959398, 12110673, 15528193

5. cytochrome c oxidase, mitochondrial Complex IV (CYOOm2), EC 1.9.3.1
   dioxygen + 4 ferrocytochrome c + 4 H+ => 2 H2O + 4 ferricytochrome c  (mitochondrion)
   Genes: (UQCRB [HGNC:12582] and UQCRC1 [HGNC:12585] and UQCRC2 [HGNC:12586] and UQCRFS1 [HGNC:12587] and UQCRH [HGNC:12590] and COX4I1 [HGNC:2265] and COX5A [HGNC:2267] and COX5B [HGNC:2269] and COX6A1 [HGNC:2277] and COX6A2 [HGNC:2279] and COX6B1 [HGNC:2280] and COX6C [HGNC:2285] and COX7A2 [HGNC:2288] and COX7B [HGNC:2291] and COX7C [HGNC:2292] and COX8A [HGNC:2294] and COX7B2 [HGNC:24381] and COX8C [HGNC:24382] and CYC1 [HGNC:2579] and UQCRQ [HGNC:29594] and UQCR11 [HGNC:30862] and UQCR10 [HGNC:30863] and MT-CYB [HGNC:7427]) or (UQCRB [HGNC:12582] and UQCRC1 [HGNC:12585] and UQCRC2 [HGNC:12586] and UQCRFS1 [HGNC:12587] and UQCRH [HGNC:12590] and CYC1 [HGNC:2579] and UQCRQ [HGNC:29594] and UQCR11 [HGNC:30862] and UQCR10 [HGNC:30863] and MT-CYB [HGNC:7427])

6. ubiquinol-6 cytochrome c reductase, Complex III (CYOR_u10m)
   2 H+ [mitochondrion] + 2 ferricytochrome c [mitochondrion] + ubiquinol-10 [mitochondrion] => 4 H+ [mitochondrial intermembrane space] + coenzyme Q10 [mitochondrion] + 2 ferrocytochrome c [mitochondrion]
   Genes: UQCRB [HGNC:12582] and UQCRC1 [HGNC:12585] and UQCRC2 [HGNC:12586] and UQCRFS1 [HGNC:12587] and UQCRH [HGNC:12590] and CYC1 [HGNC:2579] and UQCRQ [HGNC:29594] and UQCR11 [HGNC:30862] and UQCR10 [HGNC:30863] and MT-CYB [HGNC:7427]
   Evidence: PMID 10453733, 11047755
   Note: INVALID ECO TERM: IFH

7. cytochrome c oxidase, mitochondrial Complex IV (CYOOm3)
   8 H+ [mitochondrion] + dioxygen [mitochondrion] + 4 ferrocytochrome c [mitochondrion] => 2 H2O [mitochondrion] + 4 H+ [mitochondrial intermembrane space] + 4 ferricytochrome c [mitochondrion]
   Genes: COX4I2 [HGNC:16232] and COX4I1 [HGNC:2265] and COX5A [HGNC:2267] and COX5B [HGNC:2269] and COX6A1 [HGNC:2277] and COX6A2 [HGNC:2279] and COX6B1 [HGNC:2280] and COX6C [HGNC:2285] and COX7A1 [HGNC:2287] and COX7A2 [HGNC:2288] and COX7A2L [HGNC:2289] and COX7B [HGNC:2291] and COX7C [HGNC:2292] and COX8A [HGNC:2294] and COX6B2 [HGNC:24380] and COX7B2 [HGNC:24381] and COX8C [HGNC:24382] and MT-CO1 [HGNC:7419] and MT-CO2 [HGNC:7421] and MT-CO3 [HGNC:7422]
   Evidence: PMID 10869362, 12241082
   Note: TV, 2% O2 lost in O2-

8. NADH dehydrogenase, mitochondrial (NADH2_u10m), EC 1.6.99.3
   5 H+ [mitochondrion] + NADH(2-) [mitochondrion] + coenzyme Q10 [mitochondrion] => 4 H+ [mitochondrial intermembrane space] + NAD(1-) [mitochondrion] + ubiquinol-10 [mitochondrion]
   Genes: (NDUFA13 [HGNC:17194] and NDUFA11 [HGNC:20371] and NDUFB11 [HGNC:20372] and NDUFA12 [HGNC:23987] and TUSC3 [HGNC:30242] and MT-ND1 [HGNC:7455] and MT-ND2 [HGNC:7456] and MT-ND3 [HGNC:7458] and MT-ND4 [HGNC:7459] and MT-ND4L [HGNC:7460] and MT-ND5 [HGNC:7461] and MT-ND6 [HGNC:7462] and NDUFA1 [HGNC:7683] and NDUFA10 [HGNC:7684] and NDUFA2 [HGNC:7685] and NDUFA3 [HGNC:7686] and COXFA4 [HGNC:7687] and NDUFA5 [HGNC:7688] and NDUFA6 [HGNC:7690] and NDUFA7 [HGNC:7691] and NDUFA8 [HGNC:7692] and NDUFA9 [HGNC:7693] and NDUFAB1 [HGNC:7694] and NDUFB1 [HGNC:7695] and NDUFB10 [HGNC:7696] and NDUFB2 [HGNC:7697] and NDUFB3 [HGNC:7698] and NDUFB4 [HGNC:7699] and NDUFB5 [HGNC:7700] and NDUFB6 [HGNC:7701] and NDUFB7 [HGNC:7702] and NDUFB8 [HGNC:7703] and NDUFB9 [HGNC:7704] and NDUFC1 [HGNC:7705] and NDUFC2 [HGNC:7706] and NDUFS1 [HGNC:7707] and NDUFS2 [HGNC:7708] and NDUFS3 [HGNC:7710] and NDUFS4 [HGNC:7711] and NDUFS5 [HGNC:7712] and NDUFS6 [HGNC:7713] and NDUFS7 [HGNC:7714] and NDUFS8 [HGNC:7715] and NDUFV1 [HGNC:7716] and NDUFV2 [HGNC:7717] and NDUFV3 [HGNC:7719]) or (NDUFA13 [HGNC:17194] and NDUFA11 [HGNC:20371] and NDUFA12 [HGNC:23987] and TUSC3 [HGNC:30242] and MT-ND1 [HGNC:7455] and MT-ND2 [HGNC:7456] and MT-ND3 [HGNC:7458] and MT-ND4 [HGNC:7459] and MT-ND4L [HGNC:7460] and MT-ND5 [HGNC:7461] and MT-ND6 [HGNC:7462] and NDUFA1 [HGNC:7683] and NDUFA10 [HGNC:7684] and NDUFA2 [HGNC:7685] and NDUFA3 [HGNC:7686] and COXFA4 [HGNC:7687] and NDUFA5 [HGNC:7688] and NDUFA6 [HGNC:7690] and NDUFA7 [HGNC:7691] and NDUFA8 [HGNC:7692] and NDUFA9 [HGNC:7693] and NDUFAB1 [HGNC:7694] and NDUFB1 [HGNC:7695] and NDUFB10 [HGNC:7696] and NDUFB2 [HGNC:7697] and NDUFB3 [HGNC:7698] and NDUFB4 [HGNC:7699] and NDUFB5 [HGNC:7700] and NDUFB6 [HGNC:7701] and NDUFB7 [HGNC:7702] and NDUFB8 [HGNC:7703] and NDUFB9 [HGNC:7704] and NDUFC1 [HGNC:7705] and NDUFC2 [HGNC:7706] and NDUFS1 [HGNC:7707] and NDUFS2 [HGNC:7708] and NDUFS3 [HGNC:7710] and NDUFS4 [HGNC:7711] and NDUFS5 [HGNC:7712] and NDUFS6 [HGNC:7713] and NDUFS7 [HGNC:7714] and NDUFS8 [HGNC:7715] and NDUFV1 [HGNC:7716] and NDUFV2 [HGNC:7717] and NDUFV3 [HGNC:7719])
   Evidence: PMID 19185523, 19185524, 7180843

Genes: PPA2, ETFA, ETFB, ETFDH, ATP5MGL, ATP5MG, DMAC2L, NSF, ATP5F1A, ATP5F1B, ATP5F1C, ATP5F1D, ATP5F1E, ATP5PB, ATP5MC2, ATP5PD, ATP5ME, ATP5PF, ATP5MF, ATP5PO, ATP5MC1, ATP5MC3, UQCRB, UQCRC1, UQCRC2, UQCRFS1, UQCRH, COX4I1, COX5A, COX5B, COX6A1, COX6A2, COX6B1, COX6C, COX7A2, COX7B, COX7C, COX8A, COX7B2, COX8C, CYC1, UQCRQ, UQCR11, UQCR10, MT-CYB, NDUFA13, NDUFA11, NDUFB11, NDUFA12, TUSC3, MT-ND1, MT-ND2, MT-ND3, MT-ND4, MT-ND4L, MT-ND5, MT-ND6, NDUFA1, NDUFA10, NDUFA2, NDUFA3, COXFA4, NDUFA5, NDUFA6, NDUFA7, NDUFA8, NDUFA9, NDUFAB1, NDUFB1, NDUFB10, NDUFB2, NDUFB3, NDUFB4, NDUFB5, NDUFB6, NDUFB7, NDUFB8, NDUFB9, NDUFC1, NDUFC2, NDUFS1, NDUFS2, NDUFS3, NDUFS4, NDUFS5, NDUFS6, NDUFS7, NDUFS8, NDUFV1, NDUFV2, NDUFV3, COX4I2, COX7A1, COX7A2L, COX6B2, MT-CO1, MT-CO2, MT-CO3